Cardiolipin Biosynthesis CL(18:4(6Z,9Z,12Z,15Z)/14:0/22:5(7Z,10Z,13Z,16Z,19Z)/22:6(4Z,7Z,10Z,13Z,16Z,19Z)) (SMP0659565)

Organism: Rattus norvegicus
Category: Metabolite Pathway / Metabolic

Description
Cardiolipin (CL) is an important component of the inner mitochondrial membrane where it constitutes about 20% of the total lipid composition. It is essential for the optimal function of numerous enzymes that are involved in mitochondrial energy metabolism (Wikipedia). Cardiolipin biosynthesis occurs mainly in the mitochondria, but there also exists an alternative synthesis route for CDP-diacylglycerol that takes place in the endoplasmic reticulum. This second route may supplement this pathway. All membrane-localized enzymes are coloured dark green in the image. First, dihydroxyacetone phosphate (or glycerone phosphate) from glycolysis is used by the cytosolic enzyme glycerol-3-phosphate dehydrogenase [NAD(+)] to synthesize sn-glycerol 3-phosphate. Second, the mitochondrial outer membrane enzyme glycerol-3-phosphate acyltransferase esterifies an acyl-group to the sn-1 position of sn-glycerol 3-phosphate to form 1-acyl-sn-glycerol 3-phosphate (lysophosphatidic acid or LPA). Third, the enzyme 1-acyl-sn-glycerol-3-phosphate acyltransferase converts LPA into phosphatidic acid (PA or 1,2-diacyl-sn-glycerol 3-phosphate) by esterifying an acyl-group to the sn-2 position of the glycerol backbone. PA is then transferred to the inner mitochondrial membrane to continue cardiolipin synthesis. Fourth, magnesium-dependent phosphatidate cytidylyltransferase catalyzes the conversion of PA into CDP-diacylglycerol. Fifth, CDP-diacylglycerol--glycerol-3-phosphate 3-phosphatidyltransferase synthesizes phosphatidylglycerophosphate (PGP). Sixth, phosphatidylglycerophosphatase and protein-tyrosine phosphatase dephosphorylates PGP to form phosphatidylglycerol (PG). Last, cardiolipin synthase catalyzes the synthesis of cardiolipin by transferring a phosphatidyl group from a second CDP-diacylglycerol to PG. It requires a divalent metal cation cofactor.

References
PMID 15057822, PMID 22673903, PMID 15489334, PMID 15632090